One subsystem of mbry_add_bio_from_modelseed (xinlia/BuildGEM), a genome-scale metabolic model of Methylocystis bryophila: 12 reactions.
The model file names no subsystems; reactions are grouped by the subsystem or pathway that their identifiers have in BiGG, VMH, KEGG or MetaCyc, so a group may be only a fragment of its pathway.

1. 1-Deoxy-D-xylulose-5-phosphate isomeroreductase, EC 1.1.1.267
   2-C-methyl-D-erythritol4-phosphate + NADP -> NADPH + H+ + 1-deoxy-D-xylulose5-phosphate  (cytosol)

2. CTP: 2-C-Methyl-D-erythritol 4-phosphate cytidylyltransferase, EC 2.7.7.60
   CTP + 2-C-methyl-D-erythritol4-phosphate -> 4--cytidine5-diphospho-2-C-methyl-D-erythritol + PPi  (cytosol)

3. ATP:4-(Cytidine 5'-diphospho)-2-C-methyl-D-erythritol 2-phosphotransferase, EC 2.7.1.148
   ATP + 4--cytidine5-diphospho-2-C-methyl-D-erythritol -> 2-phospho-4--cytidine5-diphospho-2-C-methyl-D-erythritol + ADP + H+  (cytosol)

4. 2-Phospho-4-(cytidine 5'-diphospho)-2-C-methyl-D-erythritol CMP-lyase (cyclizing), EC 4.6.1.12
   2-phospho-4--cytidine5-diphospho-2-C-methyl-D-erythritol -> 2-C-methyl-D-erythritol2-4-cyclodiphosphate + CMP  (cytosol)

5. (E)-4-hydroxy-3-methylbut-2-en-1-yl-diphosphate:oxidized ferredoxinoxidoreductase (hydrating), EC 1.17.7.1
   2 H+ + 2-C-methyl-D-erythritol2-4-cyclodiphosphate + 2 Reducedferredoxin -> 1-Hydroxy-2-methyl-2-butenyl 4-diphosphate + H2O + 2 Oxidizedferredoxin  (cytosol)

6. 1-hydroxy-2-methyl-2-(E)-butenyl 4-diphosphate reductase (dmpp), EC 1.17.1.2
   NADH + H+ + 1-Hydroxy-2-methyl-2-butenyl 4-diphosphate -> DMAPP + H2O + NAD  (cytosol)

7. Dimethylallyl-diphosphate:isopentenyl-diphosphate, EC 2.5.1.1
   Isopentenyldiphosphate + DMAPP -> Geranyldiphosphate + PPi + H+  (cytosol)

8. Geranyl-diphosphate:isopentenyl-diphosphate geranyltrans-transferase, EC 2.5.1.10
   Isopentenyldiphosphate + Geranyldiphosphate -> PPi + H+ + Farnesyldiphosphate  (cytosol)

9. (2E,6E)-farnesyl-diphosphate:isopentenyl-diphosphate farnesyltranstransferase (adding 5 isopentenyl units), EC 2.5.1.90
   5 Isopentenyldiphosphate + Farnesyldiphosphate -> Farnesylfarnesylgeraniol + 5 PPi + 5 H+  (cytosol)

10. isopentenyl-diphosphate:NAD(P)+ oxidoreductase, EC 1.17.1.2
   NADPH + H+ + 1-Hydroxy-2-methyl-2-butenyl 4-diphosphate -> H2O + NADP + Isopentenyldiphosphate  (cytosol)

11. (2E,6E)-farnesyl-diphosphate:isopentenyl-diphosphate cistransferase (adding 8 isopentenyl units), EC 2.5.1.31
   7 Isopentenyldiphosphate + trans,trans,cis-Geranylgeranyl diphosphate -> 7 PPi + 7 H+ + Bactoprenyl diphosphate  (cytosol)

12. CAAX protease, EC 3.4.22.-, 3.4.24.84
   S-Farnesyl protein + H2O -> Peptide + Protein C-terminal S-farnesyl-L-cysteine  (cytosol)

Subsystem: Terpenoid backbone biosynthesis